glutamate synthesis in Arabidopsis thaliana
Subsystem of Arnold2014_WT_cold_Loopless_100220 (HAHerrmann/FluxSamplingCol0Fum2), a genome-scale metabolic model of Arabidopsis thaliana. It holds 7 reactions and 9 genes.

reaction | equation | compartment | EC | gene rule | PMID
Glu synthase | Glutamine + alpha-Ketoglutarate, 2-Oxoglutarate + H+, proton + NADPH <-> 2 Glutamate + NADP+ | chloroplast | 1.4.1.13 | GLT1 [AT5G53460] | -
Glnase_c | H2O, water + Glutamine -> Glutamate + Ammonia | cytosol | 3.5.1.2 | PDX2 [AT5G60540] | - Closed in the default model.
Glu dehydrogenase | H2O, water + Glutamate + NADP+ <-> NADPH + alpha-Ketoglutarate, 2-Oxoglutarate + Ammonia | cytosol | 1.4.1.4 | AT1G51720 | -
Glu synthase | Glutamine + alpha-Ketoglutarate, 2-Oxoglutarate + NADH + H+, proton -> NAD+ + 2 Glutamate | chloroplast | 1.4.1.14 | GLT1 [AT5G53460] | - Closed in the default model.
Glu synthase (FeS-Fd) | 2 Reduced ferredoxin + alpha-Ketoglutarate, 2-Oxoglutarate + 2 H+, proton + Glutamine -> 2 Oxidized ferredoxin + 2 Glutamate | chloroplast | 1.4.7.1 | GLU1 [AT5G04140] or GLU2 [AT2G41220] | - Closed in the default model.
Glu dehydrogenase | H+, proton + alpha-Ketoglutarate, 2-Oxoglutarate + Ammonia + NADH -> H2O, water + Glutamate + NAD+ | mitochondrion | 1.4.1.3 | 6*(GDH1 [AT5G18170] or GDH2 [AT5G07440] or GDH3 [AT3G03910]) | - Closed in the default model.
Glu dehydrogenase | NADPH + Ammonia + H+, proton + alpha-Ketoglutarate, 2-Oxoglutarate <-> H2O, water + NADP+ + Glutamate | mitochondrion | 1.4.1.3 | 6*(GDH1 [AT5G18170] or GDH2 [AT5G07440] or GDH3 [AT3G03910]) | -